MGYG000318321.gff (ParkinsonLab/ChickenGIT_modeling): formaldehyde assimilation II (assimilatory RuMP Cycle)
Organism: an organism or community that the file does not name
20 reactions and 2 genes.

reaction | equation | compartment | EC | gene rule | PMID
ATP:D-fructose-6-phosphate 1-phosphotransferase | ATP + D-fructose-6-phosphate → H+ + ADP + D-fructose-1,6-bisphosphate | cytosol | 2.7.1.11 | MGYG000318321_4_55068_56024 | -
D-fructose-1,6-bisphosphate D-glyceraldehyde-3-phosphate-lyase (glycerone-phosphate-forming) | D-fructose-1,6-bisphosphate ⇌ Glycerone-phosphate + Glyceraldehyde3-phosphate | cytosol | 4.1.2.13, 4.1.2.7 | MGYG000318321_23_12529_13455 | -
Sedoheptulose 1,7-bisphosphate D-glyceraldehyde-3-phosphate-lyase | Sedoheptulose 1,7-bisphosphate ⇌ Glycerone-phosphate + D-Erythrose4-phosphate | cytosol | 4.1.2.13, 4.1.2.7 | MGYG000318321_23_12529_13455 | -
D-Fructose 1-phosphate D-glyceraldehyde-3-phosphate-lyase | D-fructose-1-phosphate ⇌ Glycerone-phosphate + D-Glyceraldehyde | cytosol | 4.1.2.13, 4.1.2.7 | MGYG000318321_23_12529_13455 | -
beta-D-fructose-1,6-bisphosphate D-glyceraldehyde-3-phosphate-lyase (glycerone-phosphate-forming) | 1,6-di-O-phosphonato-beta-D-fructofuranose ⇌ Glycerone-phosphate + Glyceraldehyde3-phosphate | cytosol | 4.1.2.13, 4.1.2.7 | MGYG000318321_23_12529_13455 | -
CTP:D-fructose-6-phosphate 1-phosphotransferase | CTP + D-fructose-6-phosphate → H+ + CDP + D-fructose-1,6-bisphosphate | cytosol | 2.7.1.11 | MGYG000318321_4_55068_56024 | -
UTP:D-fructose-6-phosphate 1-phosphotransferase | UTP + D-fructose-6-phosphate → H+ + UDP + D-fructose-1,6-bisphosphate | cytosol | 2.7.1.11 | MGYG000318321_4_55068_56024 | -
ITP:D-fructose-6-phosphate 1-phosphotransferase | D-fructose-6-phosphate + ITP → H+ + D-fructose-1,6-bisphosphate + IDP | cytosol | 2.7.1.11 | MGYG000318321_4_55068_56024 | -
ATP:Sedoheptulose 7-phosphate 1-phosphotransferase | ATP + Sedoheptulose7-phosphate → H+ + ADP + Sedoheptulose 1,7-bisphosphate | cytosol | 2.7.1.11 | MGYG000318321_4_55068_56024 | -
CTP:Sedoheptulose 7-phosphate 1-phosphotransferase | CTP + Sedoheptulose7-phosphate → H+ + CDP + Sedoheptulose 1,7-bisphosphate | cytosol | 2.7.1.11 | MGYG000318321_4_55068_56024 | -
UTP:Sedoheptulose 7-phosphate 1-phosphotransferase | UTP + Sedoheptulose7-phosphate → H+ + UDP + Sedoheptulose 1,7-bisphosphate | cytosol | 2.7.1.11 | MGYG000318321_4_55068_56024 | -
ITP:Sedoheptulose 7-phosphate 1-phosphotransferase | ITP + Sedoheptulose7-phosphate → H+ + IDP + Sedoheptulose 1,7-bisphosphate | cytosol | 2.7.1.11 | MGYG000318321_4_55068_56024 | -
ATP:D-tagatose-6-phosphate 1-phosphotransferase | ATP + D-Tagatose 6-phosphate → H+ + ADP + D-Tagatose 1,6-biphosphate | cytosol | 2.7.1.11 | MGYG000318321_4_55068_56024 | -
CTP:D-Tagatose 6-phosphate 1-phosphotransferase | CTP + D-Tagatose 6-phosphate → H+ + CDP + D-Tagatose 1,6-biphosphate | cytosol | 2.7.1.11 | MGYG000318321_4_55068_56024 | -
UTP:D-Tagatose 6-phosphate 1-phosphotransferase | UTP + D-Tagatose 6-phosphate → H+ + UDP + D-Tagatose 1,6-biphosphate | cytosol | 2.7.1.11 | MGYG000318321_4_55068_56024 | -
ITP:D-Tagatose 6-phosphate 1-phosphotransferase | ITP + D-Tagatose 6-phosphate → H+ + IDP + D-Tagatose 1,6-biphosphate | cytosol | 2.7.1.11 | MGYG000318321_4_55068_56024 | -
CTP:D-fructose-6-phosphate 1-phosphotransferase | CTP + 6-O-phosphonato-beta-D-fructofuranose → H+ + CDP + 1,6-di-O-phosphonato-beta-D-fructofuranose | cytosol | 2.7.1.11 | MGYG000318321_4_55068_56024 | -
UTP:D-fructose-6-phosphate 1-phosphotransferase | UTP + 6-O-phosphonato-beta-D-fructofuranose → H+ + UDP + 1,6-di-O-phosphonato-beta-D-fructofuranose | cytosol | 2.7.1.11 | MGYG000318321_4_55068_56024 | -
ITP:D-fructose-6-phosphate 1-phosphotransferase | ITP + 6-O-phosphonato-beta-D-fructofuranose → H+ + IDP + 1,6-di-O-phosphonato-beta-D-fructofuranose | cytosol | 2.7.1.11 | MGYG000318321_4_55068_56024 | -
ATP:D-fructose-6-phosphate 1-phosphotransferase | ATP + 6-O-phosphonato-beta-D-fructofuranose → H+ + ADP + 1,6-di-O-phosphonato-beta-D-fructofuranose | cytosol | 2.7.1.11 | MGYG000318321_4_55068_56024 | -

Genes: MGYG000318321_4_55068_56024, MGYG000318321_23_12529_13455